iECO111_1330 (pascalaldo/bigg_models_data), a genome-scale metabolic model of an organism or community that the file does not name: subsystems with one or two reactions

Alternate Carbon metabolism
- 2,4-Dihydroxyhept-2-enedioate -> Pyruvate + Succinic semialdehyde in the cytosol. 2,4-dihydroxyhept-2-ene-1,7-dioic acid aldolase (EC 4.1.2, 4.1.2.52), encoded by ECO111_5209 and rhmA.

Transport Outer Membrane
- H+ [periplasm] + Salmochelin-S4-Fe-III [extracellular space] -> H+ [cytosol] + Salmochelin-S4-Fe-III [periplasm]. Salmochelin S4 Fe III transport via ton system extracellular, encoded by (ECO111_0613 or ECO111_2872) and (ECO111_1986 and ECO111_3833 and ECO111_3834).

Histidine metabolism
- H2O + Urocanate -> 4-Imidazolone-5-propanoate in the cytosol. urocanate hydratase, no gene assigned. Closed in the default model.

Translation
- 2 H+ + Uracil + alpha-D-Ribose 5-phosphate -> H2O + Pseudouridine 5-phosphate in the cytosol. Pseudouridylate synthase, encoded by ECO111_3316.

Urea Cycle
- H2O + 2 H+ + Urea -> 2 Ammonium + CO2 in the cytosol. urease (EC 3.5.1.5), encoded by ECO111_1228 and ECO111_1229 and ECO111_1227.

Tryptophan metabolism
- 2-Oxoglutarate + L-Tryptophan <-> L-Glutamate + Indolepyruvate in the cytosol. tryptophan transaminase (EC 2.6.1.27), encoded by ECO111_4928.

Tyrosine metabolism
- H2O + 2-Oxohept-3-ene-1,7-dioate -> 2,4-Dihydroxyhept-2-enedioate in the cytosol. 2-oxo-hept-3-ene-1,7-dioate hydratase (EC 4.2.1.-), encoded by ECO111_5210.

Phenylalanine Metabolism
- Phenylacetyl-CoA + H2 + O2 -> 1,2-Dihydroxy-1,2-dihydrophenylacetyl-CoA in the cytosol. Phenylacetyl-CoA oxygenase/reductase, encoded by ECO111_1784 and ECO111_1786 and ECO111_1783 and ECO111_1785 and ECO111_1782.

purine metabolism
- dAMP + ATP <-> dADP + ADP in the cytosol. adenylate kinase, encoded by ECO111_0509.

Lipopolysaccharide Biosynthesis Recycling
- 1' Phosphoethanolamin lipidIVa + periplasmic lipid A binding protein -> 1' Phosphoethanolamin lipidIVa in the periplasm. phosphoethanolamine lipid IVa transport via vector periplasm to extracellular, encoded by (ECO111_4026 and ECO111_5145 and ECO111_5146) or (ECO111_4026 and ECO111_5145 and ECO111_5146 and ECO111_4024).
- 1' Phosphoethanolamin lipidIVa [periplasm] -> periplasmic lipid A binding protein [periplasm] + 1' Phosphoethanolamin lipidIVa [extracellular space]. phosphoethanolamine lipid IVa transport via vector periplasm to extracellular, encoded by ECO111_0058 and ECO111_0671.